Cardiolipin Biosynthesis CL(16:0/i-18:0/20:0/a-21:0) (SMP0208945)

Organism: Homo sapiens
Category: Metabolite Pathway / Metabolic

Summary
Cardiolipin (CL) is an important component of the inner mitochondrial membrane where it constitutes about 20% of the total lipid composition. It is essential for the optimal function of numerous enzymes that are involved in mitochondrial energy metabolism (Wikipedia). Cardiolipin biosynthesis occurs mainly in the mitochondria, but there also exists an alternative synthesis route for CDP-diacylglycerol that takes place in the endoplasmic reticulum. This second route may supplement this pathway. All membrane-localized enzymes are coloured dark green in the image. First, dihydroxyacetone phosphate (or glycerone phosphate) from glycolysis is used by the cytosolic enzyme glycerol-3-phosphate dehydrogenase [NAD(+)] to synthesize sn-glycerol 3-phosphate. Second, the mitochondrial outer membrane enzyme glycerol-3-phosphate acyltransferase esterifies an acyl-group to the sn-1 position of sn-glycerol 3-phosphate to form 1-acyl-sn-glycerol 3-phosphate (lysophosphatidic acid or LPA). Third, the enzyme 1-acyl-sn-glycerol-3-phosphate acyltransferase converts LPA into phosphatidic acid (PA or 1,2-diacyl-sn-glycerol 3-phosphate) by esterifying an acyl-group to the sn-2 position of the glycerol backbone. PA is then transferred to the inner mitochondrial membrane to continue cardiolipin synthesis. Fourth, magnesium-dependent phosphatidate cytidylyltransferase catalyzes the conversion of PA into CDP-diacylglycerol. Fifth, CDP-diacylglycerol--glycerol-3-phosphate 3-phosphatidyltransferase synthesizes phosphatidylglycerophosphate (PGP). Sixth, phosphatidylglycerophosphatase and protein-tyrosine phosphatase dephosphorylates PGP to form phosphatidylglycerol (PG). Last, cardiolipin synthase catalyzes the synthesis of cardiolipin by transferring a phosphatidyl group from a second CDP-diacylglycerol to PG. It requires a divalent metal cation cofactor.

References
PMID 16678169, PMID 21173190, PMID 22409430, PMID 18238778, PMID 16460752, PMID 24549054, PMID 7772607, PMID 14702039, PMID 17974005